Path2Models BMID000000140530: Pentose and glucuronate interconversions
Organism: Bacillus licheniformis (strain DSM 13 / ATCC 14580)
20 reactions and 24 genes.
The model assigns no subsystems; reactions are grouped by the KEGG pathway of their KEGG reaction, so a group may be only a fragment of its pathway. Arrows are two-way because the pipeline did not curate directions.

1. D-Ribulose-5-phosphate 3-epimerase (MNXR4653_i), EC 5.1.3.1
   D-xylulose 5-phosphate(2-) <-> D-ribulose 5-phosphate(2-)  (intracellular)
   Genes: BL02305

2. ATP:D-ribulose 5-phosphotransferase (MNXR35612_i), EC 2.7.1.16, 2.7.1.47
   H(+) + D-ribulose 5-phosphate(2-) + ADP <-> ATP + D-Ribulose  (intracellular)
   Genes: BL00351

3. L-Arabinose aldose-ketose-isomerase (MNXR765_i), EC 5.3.1.4
   L-arabinopyranose <-> L-Ribulose  (intracellular)
   Genes: BL00352 or BL01182

4. ATP:L-ribulose 5-phosphotransferase (MNXR4587_i), EC 2.7.1.16
   H(+) + ADP + L-ribulose 5-phosphate(2-) <-> L-Ribulose + ATP  (intracellular)
   Genes: BL00351

5. L-ribulose-5-phosphate 4-epimerase (MNXR4588_i), EC 5.1.3.4
   D-xylulose 5-phosphate(2-) <-> L-ribulose 5-phosphate(2-)  (intracellular)
   Genes: BL00350 or BL01183

6. ATP:D-xylulose 5-phosphotransferase (MNXR35620_i), EC 2.7.1.17
   H(+) + D-xylulose 5-phosphate(2-) + ADP <-> ATP + D-Xylulose  (intracellular)
   Genes: BL03869

7. D-xylose aldose-ketose-isomerase (MNXR32596_i), EC 5.3.1.5
   D-xylose <-> D-Xylulose  (intracellular)
   Genes: BL03867

8. L-lyxose aldose-ketose-isomerase (MNXR31816_i), EC 5.3.1.-
   L-lyxopyranose <-> L-Xylulose  (intracellular)
   Genes: BL00813

9. ATP:L-xylulose 1-phosphotransferase (MNXR59298_i), EC 2.7.1.5
   ATP + L-Xylulose <-> ADP + L-Xylulose 1-phosphate  (intracellular)
   Genes: BL00812

10. UTP:alpha-D-glucose-1-phosphate uridylyltransferase (MNXR37123_i), EC 2.7.7.9
   H(+) + diphosphate(3-) + UDP-D-glucose(2-) <-> H(+) + UTP (3-) + alpha-D-glucose 1-phosphate(2-)  (intracellular)
   Genes: BL02431 or BL02664

11. D-glucuronate aldose-ketose-isomerase (MNXR2849_i), EC 5.3.1.12
   D-glucopyranuronate <-> D-fructuronate  (intracellular)
   Genes: BL00708

12. D-Galacturonate aldose-ketose-isomerase (MNXR55612_i), EC 5.3.1.12
   D-Tagaturonate <-> alpha-D-galacturonate  (intracellular)
   Genes: BL00708

13. Pectin pectylhydrolase (MNXR35715_i), EC 3.1.1.11
   H2O + a pectin <-> methanol + Pectate  (intracellular)
   Genes: BL00724

14. (1->4)-alpha-D-galacturonan reducing-end-disaccharide-lyase (MNXR35714_i), EC 4.2.2.2, 4.2.2.9
   4-(4-deoxy-alpha-D-gluc-4-enuronosyl)-D-galacturonate + Pectate <-> Pectate  (intracellular)
   Genes: BL03760

15. 2,5-dioxopentanoate:NADP+ 5-oxidoreductase (MNXR5727_i), EC 1.2.1.-, 1.2.1.26, 1.2.1.3
   H2O + NADP(+) + 2,5-dioxopentanoate <-> 2 H(+) + 2-oxoglutarate + NADPH  (intracellular)
   Genes: BL01646 or BL02341 or BL03952

16. UDP-glucose:NAD+ 6-oxidoreductase (MNXR24865_i), EC 1.1.1.22
   H2O + UDP-D-glucose(2-) + 2 NAD(+) <-> 3 H(+) + 2 NADH(2-) + UDP-alpha-D-glucuronate(3-)  (intracellular)
   Genes: BL03352

17. D-Altronate:NAD+ 3-oxidoreductase (MNXR32450_i), EC 1.1.1.57, 1.1.1.58
   H(+) + NADH(2-) + D-Tagaturonate <-> D-altronate + NAD(+)  (intracellular)
   Genes: BL00711

18. D-altronate hydro-lyase (2-dehydro-3-deoxy-D-gluconate-forming) (MNXR686_i), EC 4.2.1.7
   H2O + 2-dehydro-3-deoxy-D-gluconate <-> D-altronate  (intracellular)
   Genes: BL00712

19. 2-Dehydro-3-deoxy-D-gluconate:NAD+ 5-oxidoreductase (MNXR6834_i), EC 1.1.1.125, 1.1.1.127
   H(+) + NADH(2-) + 3-deoxy-D-glycero-hexo-2,5-diulosonate <-> 2-dehydro-3-deoxy-D-gluconate + NAD(+)  (intracellular)
   Genes: BL02435

20. D-mannonate hydro-lyase (MNXR3617_i), EC 4.2.1.8
   H2O + 2-dehydro-3-deoxy-D-gluconate <-> D-mannonate  (intracellular)
   Genes: BL00281 or BL03802